EMBL GEMs Treponema socranskii subsp paredis ATCC 35535: Lysine biosynthesis
Organism: Treponema socranskii subsp paredis ATCC 35535
3 reactions and 2 genes.
The model file names no subsystems; reactions are grouped by the subsystem or pathway that their identifiers have in BiGG, VMH, KEGG or MetaCyc, so a group may be only a fragment of its pathway.

- Acetyl-CoA + H2O + 2,3,4,5-Tetrahydrodipicolinate → CoA + N-Acetyl-L-2-amino-6-oxopimelate in the cytosol. L-2,3,4,5-tetrahydrodipicolinate N2-acetyltransferase (EC 2.3.1.89), encoded by WP_016521614.1.
- L-Glutamate + N-Acetyl-L-2-amino-6-oxopimelate ⇌ 2-Oxoglutarate + N6-Acetyl-LL-2,6-diaminoheptanedioate in the cytosol. E N-acetyl-L,L-diaminopimelate aminotransferase (EC 2.6.1.-), encoded by WP_016521393.1.
- H2O + N6-Acetyl-LL-2,6-diaminoheptanedioate ⇌ LL-2,6-Diaminoheptanedioate + Acetate in the cytosol. N-acetyl-L,L-diaminopimelate deacetylase (EC 3.5.1.47), no gene assigned.